AGORA2 Streptococcus mutans SM6: Citric acid cycle
Organism: Streptococcus mutans SM6
8 reactions and 11 genes.

- Citrate <=> cis-Aconitate + H2O in the cytosol. aconitase (half-reaction A, Citrate hydro-lyase) (EC 4.2.1.3), encoded by unknown gene and (SMU82_RS04185 or WP_002283440.1).
- cis-Aconitate + H2O <=> Isocitrate in the cytosol. aconitase (half-reaction B, Isocitrate hydro-lyase) (EC 4.2.1.3), encoded by unknown gene and (SMU82_RS04185 or WP_002283440.1).
- Isocitrate + NADP+ => 2-Oxoglutarate + CO2 + NADPH in the cytosol. Isocitrate Dehydrogenase (NADP) (EC 1.1.1.42), encoded by 857119.3.1063_7.peg.
- Citrate => Acetate + Oxaloacetate in the cytosol. Citrate Lyase (EC 4.1.3.6), encoded by SMU82_RS00880 or SMU82_RS00885 or SMU82_RS00875.
- ITP(3-) + Oxaloacetate => CO2 + IDP(3-) + Phosphoenolpyruvate in the cytosol. ITP oxaloacetate carboxy lyase adding ITP phosphoenolpyruvate forming, irreversible, encoded by SMU82_RS08580 or coaC.
- Citrate + CoA + H+ <=> Acetyl-CoA + H2O + Oxaloacetate in the cytosol. Oxaloacetate synthase, reversible (EC 2.3.3.1, 2.3.3.3, 4.1.3.7), encoded by 857119.3.1062.peg.
- ATP + Oxaloacetate => ADP + CO2 + Phosphoenolpyruvate in the cytosol. phosphoenolpyruvate carboxykinase (EC 4.1.1.49), encoded by SMU82_RS04125.
- L-malate + NAD+ => CO2 + NADH + Pyruvate in the cytosol. malic enzyme (NAD) (EC 1.1.1.38), encoded by SMU82_RS05855.